Biosynthesis of secondary metabolites - Bifidobacterium pullorum subsp. gallinarum (part 1 of 2)
KEGG pathway bgx01110
Organism: Bifidobacterium pullorum subsp. gallinarum (Prokaryotes > Bacteria > Actinomycetota > Bifidobacterium)
Derived from the reference map by orthology, which does not show that the pathway is active here.
Class: Pathway map

[Valine/isoleucine biosynthesis, pyruvate => valine / 2-oxobutanoate => isoleucine (module M00019, complete in this genome)]
1. Pyruvate <=> (S)-2-Acetolactate. (S)-2-Acetolactate + CO2 <=> 2 Pyruvate (R00226, EC 2.2.1.6). Catalysed by acetolactate synthase I/II/III large subunit: ESN35_09560; acetolactate synthase I/III small subunit: ilvN (ESN35_09565).
2. (S)-2-Acetolactate <=> 3-Hydroxy-3-methyl-2-oxobutanoic acid (R05071, EC 1.1.1.86). Catalysed by ketol-acid reductoisomerase: ilvC (ESN35_00875), ilvC (ESN35_00885).
3. 3-Hydroxy-3-methyl-2-oxobutanoic acid <=> (R)-2,3-Dihydroxy-3-methylbutanoate. (R)-2,3-Dihydroxy-3-methylbutanoate + NADP+ <=> 3-Hydroxy-3-methyl-2-oxobutanoic acid + NADPH + H+ (R04440, EC 1.1.1.86). Catalysed by ketol-acid reductoisomerase: ilvC.
  Alternative to steps 2-3: (S)-2-Acetolactate => (R)-2,3-Dihydroxy-3-methylbutanoate. (R)-2,3-Dihydroxy-3-methylbutanoate + NADP+ <=> (S)-2-Acetolactate + NADPH + H+ (R04439, EC 1.1.1.86). Catalysed by ketol-acid reductoisomerase: ilvC.
4. (R)-2,3-Dihydroxy-3-methylbutanoate <=> 3-Methyl-2-oxobutanoic acid. (R)-2,3-Dihydroxy-3-methylbutanoate <=> 3-Methyl-2-oxobutanoic acid + H2O (R04441, EC 4.2.1.9). Catalysed by dihydroxy-acid dehydratase: ESN35_07655.
5. 3-Methyl-2-oxobutanoic acid <=> L-Valine. L-Valine + 2-Oxoglutarate <=> 3-Methyl-2-oxobutanoic acid + L-Glutamate (R01214, EC 2.6.1.42). Catalysed by branched-chain amino acid aminotransferase: ESN35_05065.
6. New starting compound: 2-Oxobutanoate <=> (S)-2-Aceto-2-hydroxybutanoate. Pyruvate + 2-Oxobutanoate <=> (S)-2-Aceto-2-hydroxybutanoate + CO2 (R08648, EC 2.2.1.6). Catalysed by acetolactate synthase I/II/III large subunit: ESN35_09560; acetolactate synthase I/III small subunit: ilvN.
7. (S)-2-Aceto-2-hydroxybutanoate <=> (R)-3-Hydroxy-3-methyl-2-oxopentanoate (R05069, EC 1.1.1.86). Catalysed by ketol-acid reductoisomerase: ilvC.
8. (R)-3-Hydroxy-3-methyl-2-oxopentanoate <=> (R)-2,3-Dihydroxy-3-methylpentanoate. (R)-2,3-Dihydroxy-3-methylpentanoate + NADP+ <=> (R)-3-Hydroxy-3-methyl-2-oxopentanoate + NADPH + H+ (R05068, EC 1.1.1.86). Catalysed by ketol-acid reductoisomerase: ilvC.
9. (R)-2,3-Dihydroxy-3-methylpentanoate <=> (S)-3-Methyl-2-oxopentanoic acid. (R)-2,3-Dihydroxy-3-methylpentanoate <=> (S)-3-Methyl-2-oxopentanoic acid + H2O (R05070, EC 4.2.1.9). Catalysed by dihydroxy-acid dehydratase: ESN35_07655.
10. (S)-3-Methyl-2-oxopentanoic acid <=> L-Isoleucine. L-Isoleucine + 2-Oxoglutarate <=> (S)-3-Methyl-2-oxopentanoic acid + L-Glutamate (R02199, EC 2.6.1.42). Catalysed by branched-chain amino acid aminotransferase: ESN35_05065.

[Threonine biosynthesis, aspartate => homoserine => threonine (module M00018, complete in this genome)]
1. L-Aspartate <=> 4-Phospho-L-aspartate. ATP + L-Aspartate <=> ADP + 4-Phospho-L-aspartate (R00480, EC 2.7.2.4). Catalysed by aspartate kinase: ESN35_09955.
2. 4-Phospho-L-aspartate <=> L-Aspartate 4-semialdehyde. L-Aspartate 4-semialdehyde + Orthophosphate + NADP+ <=> 4-Phospho-L-aspartate + NADPH + H+ (R02291, EC 1.2.1.11). Catalysed by aspartate-semialdehyde dehydrogenase: asd (ESN35_09945).
3. L-Aspartate 4-semialdehyde <=> L-Homoserine. L-Homoserine + NAD+ <=> L-Aspartate 4-semialdehyde + NADH + H+ (R01773, EC 1.1.1.3). Catalysed by homoserine dehydrogenase: ESN35_01800. Alternatively: L-Homoserine + NADP+ <=> L-Aspartate 4-semialdehyde + NADPH + H+ (R01775, EC 1.1.1.3). Catalysed by homoserine dehydrogenase: ESN35_01800.
4. L-Homoserine <=> O-Phospho-L-homoserine. ATP + L-Homoserine <=> ADP + O-Phospho-L-homoserine (R01771, EC 2.7.1.39). Catalysed by homoserine kinase: thrB (ESN35_01805); homoserine kinase type II: ESN35_08535.
5. O-Phospho-L-homoserine <=> L-Threonine. O-Phospho-L-homoserine + H2O <=> L-Threonine + Orthophosphate (R01466, EC 4.2.3.1). Catalysed by threonine synthase: ESN35_06410.

[Leucine biosynthesis, 2-oxoisovalerate => 2-oxoisocaproate (module M00432, complete in this genome)]
1. 3-Methyl-2-oxobutanoic acid + Acetyl-CoA <=> alpha-Isopropylmalate. alpha-Isopropylmalate + CoA <=> Acetyl-CoA + 3-Methyl-2-oxobutanoic acid + H2O (R01213, EC 2.3.3.13). Catalysed by 2-isopropylmalate synthase: leuA (ESN35_09930).
2. alpha-Isopropylmalate <=> (2R,3S)-3-Isopropylmalate. alpha-Isopropylmalate <=> 2-Isopropylmaleate + H2O (R03968, EC 4.2.1.33). Catalysed by 3-isopropylmalate/(R)-2-methylmalate dehydratase large subunit: leuC (ESN35_09695); 3-isopropylmalate/(R)-2-methylmalate dehydratase small subunit: leuD (ESN35_09690). Then: (2R,3S)-3-Isopropylmalate <=> 2-Isopropylmaleate + H2O (R04001, EC 4.2.1.33). Catalysed by 3-isopropylmalate/(R)-2-methylmalate dehydratase large subunit: leuC; 3-isopropylmalate/(R)-2-methylmalate dehydratase small subunit: leuD.
3. (2R,3S)-3-Isopropylmalate => 4-Methyl-2-oxopentanoate. (2R,3S)-3-Isopropylmalate + NAD+ <=> (2S)-2-Isopropyl-3-oxosuccinate + NADH + H+ (R04426, EC 1.1.1.85). Catalysed by 3-isopropylmalate dehydrogenase: ESN35_02210. Then: 4-Methyl-2-oxopentanoate + CO2 <=> (2S)-2-Isopropyl-3-oxosuccinate (R01652). Non-enzymatic.

[dTDP-L-Rha biosynthesis, Glc-1P => dTDP-L-Rha (module M00793, complete in this genome)]
1. D-Glucose 1-phosphate <=> dTDP-glucose. dTTP + D-Glucose 1-phosphate <=> Diphosphate + dTDP-glucose (R02328, EC 2.7.7.24). Catalysed by glucose-1-phosphate thymidylyltransferase: rfbA (ESN35_01415).
2. dTDP-glucose <=> dTDP-4-oxo-6-deoxy-D-glucose. dTDP-glucose <=> dTDP-4-oxo-6-deoxy-D-glucose + H2O (R06513, EC 4.2.1.46). Catalysed by dTDP-glucose 4,6-dehydratase: rfbB (ESN35_01425).
3. dTDP-4-oxo-6-deoxy-D-glucose <=> dTDP-4-dehydro-beta-L-rhamnose (R06514, EC 5.1.3.13). Catalysed by dTDP-4-dehydrorhamnose 3,5-epimerase/reductase: ESN35_01420.
4. dTDP-4-dehydro-beta-L-rhamnose <=> dTDP-L-rhamnose. dTDP-L-rhamnose + NADP+ <=> dTDP-4-dehydro-beta-L-rhamnose + NADPH + H+ (R02777, EC 1.1.1.133). Catalysed by dTDP-4-dehydrorhamnose 3,5-epimerase/reductase: ESN35_01420.

[Histidine biosynthesis, PRPP => histidine (module M00026, partly present)]
1. 5-Phospho-alpha-D-ribose 1-diphosphate <=> 1-(5-Phospho-D-ribosyl)-ATP. 1-(5-Phospho-D-ribosyl)-ATP + Diphosphate <=> ATP + 5-Phospho-alpha-D-ribose 1-diphosphate (R01071, EC 2.4.2.17). Catalysed by ATP phosphoribosyltransferase: ESN35_05710.
2. 1-(5-Phospho-D-ribosyl)-ATP <=> Phosphoribosyl-AMP. 1-(5-Phospho-D-ribosyl)-ATP + H2O <=> Phosphoribosyl-AMP + Diphosphate (R04035, EC 3.6.1.31). Catalysed by phosphoribosyl-ATP pyrophosphohydrolase: ESN35_05715.
3. Phosphoribosyl-AMP <=> 5-(5-Phospho-D-ribosylaminoformimino)-1-(5-phosphoribosyl)-imidazole-4-carboxamide. Phosphoribosyl-AMP + H2O <=> 5-(5-Phospho-D-ribosylaminoformimino)-1-(5-phosphoribosyl)-imidazole-4-carboxamide (R04037, EC 3.5.4.19). Catalysed by phosphoribosyl-AMP cyclohydrolase: hisI (ESN35_05740).
4. 5-(5-Phospho-D-ribosylaminoformimino)-1-(5-phosphoribosyl)-imidazole-4-carboxamide <=> N-(5'-Phospho-D-1'-ribulosylformimino)-5-amino-1-(5''-phospho-D-ribosyl)-4-imidazolecarboxamide (R04640, EC 5.3.1.16). Catalysed by phosphoribosyl isomerase A: priA (ESN35_02925).
5. N-(5'-Phospho-D-1'-ribulosylformimino)-5-amino-1-(5''-phospho-D-ribosyl)-4-imidazolecarboxamide <=> D-erythro-1-(Imidazol-4-yl)glycerol 3-phosphate. N-(5'-Phospho-D-1'-ribulosylformimino)-5-amino-1-(5''-phospho-D-ribosyl)-4-imidazolecarboxamide + L-Glutamine <=> D-erythro-1-(Imidazol-4-yl)glycerol 3-phosphate + 1-(5'-Phosphoribosyl)-5-amino-4-imidazolecarboxamide + L-Glutamate (R04558, EC 4.3.2.10). Catalysed by imidazole glycerol-phosphate synthase subunit HisF: hisF (ESN35_05745); imidazole glycerol-phosphate synthase subunit HisH: hisH (ESN35_02920).
6. D-erythro-1-(Imidazol-4-yl)glycerol 3-phosphate <=> 3-(Imidazol-4-yl)-2-oxopropyl phosphate. D-erythro-1-(Imidazol-4-yl)glycerol 3-phosphate <=> 3-(Imidazol-4-yl)-2-oxopropyl phosphate + H2O (R03457, EC 4.2.1.19). Catalysed by imidazoleglycerol-phosphate dehydratase: hisB (ESN35_02910).
7. 3-(Imidazol-4-yl)-2-oxopropyl phosphate <=> L-Histidinol phosphate. L-Histidinol phosphate + 2-Oxoglutarate <=> 3-(Imidazol-4-yl)-2-oxopropyl phosphate + L-Glutamate (R03243, EC 2.6.1.9). Catalysed by histidinol-phosphate aminotransferase: ESN35_02905, ESN35_09140.
8. L-Histidinol phosphate <=> L-Histidinol. Reaction R03013. No gene is listed for this step.
9. L-Histidinol <=> L-Histidinal. L-Histidinol + NAD+ <=> L-Histidinal + NADH + H+ (R03012, EC 1.1.1.23). Catalysed by histidinol dehydrogenase: hisD (ESN35_02900).
10. L-Histidinal <=> L-Histidine. L-Histidinal + H2O + NAD+ <=> L-Histidine + NADH + H+ (R01163, EC 1.1.1.23). Catalysed by histidinol dehydrogenase: hisD.

[C5 isoprenoid biosynthesis, non-mevalonate pathway (module M00096, partly present)]
1. D-Glyceraldehyde 3-phosphate + Pyruvate <=> 1-Deoxy-D-xylulose 5-phosphate. Pyruvate + D-Glyceraldehyde 3-phosphate <=> 1-Deoxy-D-xylulose 5-phosphate + CO2 (R05636, EC 2.2.1.7). Catalysed by 1-deoxy-D-xylulose-5-phosphate synthase: ESN35_07835.
2. 1-Deoxy-D-xylulose 5-phosphate <=> 2-C-Methyl-D-erythritol 4-phosphate. 2-C-Methyl-D-erythritol 4-phosphate + NADP+ <=> 1-Deoxy-D-xylulose 5-phosphate + NADPH + H+ (R05688, EC 1.1.1.267). Catalysed by 1-deoxy-D-xylulose-5-phosphate reductoisomerase: ESN35_02765.
3. 2-C-Methyl-D-erythritol 4-phosphate <=> 4-(Cytidine 5'-diphospho)-2-C-methyl-D-erythritol. 2-C-Methyl-D-erythritol 4-phosphate + CTP <=> 4-(Cytidine 5'-diphospho)-2-C-methyl-D-erythritol + Diphosphate (R05633, EC 2.7.7.60). Catalysed by 2-C-methyl-D-erythritol 4-phosphate cytidylyltransferase: ESN35_09275.
4. 4-(Cytidine 5'-diphospho)-2-C-methyl-D-erythritol <=> 2-Phospho-4-(cytidine 5'-diphospho)-2-C-methyl-D-erythritol. 4-(Cytidine 5'-diphospho)-2-C-methyl-D-erythritol + ATP <=> 2-Phospho-4-(cytidine 5'-diphospho)-2-C-methyl-D-erythritol + ADP (R05634, EC 2.7.1.148). Catalysed by 4-diphosphocytidyl-2-C-methyl-D-erythritol kinase: ESN35_00380.
5. 2-Phospho-4-(cytidine 5'-diphospho)-2-C-methyl-D-erythritol <=> 2-C-Methyl-D-erythritol 2,4-cyclodiphosphate. 2-Phospho-4-(cytidine 5'-diphospho)-2-C-methyl-D-erythritol <=> 2-C-Methyl-D-erythritol 2,4-cyclodiphosphate + CMP (R05637, EC 4.6.1.12). Catalysed by 2-C-methyl-D-erythritol 2,4-cyclodiphosphate synthase: ESN35_04425.
6. 2-C-Methyl-D-erythritol 2,4-cyclodiphosphate <=> 1-Hydroxy-2-methyl-2-butenyl 4-diphosphate. 2-C-Methyl-D-erythritol 2,4-cyclodiphosphate + 2 Reduced ferredoxin <=> 1-Hydroxy-2-methyl-2-butenyl 4-diphosphate + H2O + 2 Oxidized ferredoxin (R08689, EC 1.17.7.1). Catalysed by (E)-4-hydroxy-3-methylbut-2-enyl-diphosphate synthase: ESN35_02770. Alternatively: 1-Hydroxy-2-methyl-2-butenyl 4-diphosphate + H2O + Oxidized flavodoxin <=> 2-C-Methyl-D-erythritol 2,4-cyclodiphosphate + Reduced flavodoxin (R10859, EC 1.17.7.3). Catalysed by (E)-4-hydroxy-3-methylbut-2-enyl-diphosphate synthase: ESN35_02770.
7. 1-Hydroxy-2-methyl-2-butenyl 4-diphosphate <=> Isopentenyl diphosphate. 1-Hydroxy-2-methyl-2-butenyl 4-diphosphate + 2 Reduced ferredoxin + 2 H+ <=> Isopentenyl diphosphate + 2 Oxidized ferredoxin + H2O (R05884, EC 1.17.7.4). Catalysed by 4-hydroxy-3-methylbut-2-en-1-yl diphosphate reductase: ESN35_03575.
8. Isopentenyl diphosphate <=> Dimethylallyl diphosphate. Reaction R01123. No gene is listed for this step.

[Lysine biosynthesis, DAP aminotransferase pathway, aspartate => lysine (module M00527, partly present)]
1. L-Aspartate <=> 4-Phospho-L-aspartate. Reaction R00480 (ESN35_09955), as in step 1 of module M00018.
2. 4-Phospho-L-aspartate <=> L-Aspartate 4-semialdehyde. Reaction R02291 (asd), as in step 2 of module M00018.
3. L-Aspartate 4-semialdehyde <=> (2S,4S)-4-Hydroxy-2,3,4,5-tetrahydrodipicolinate. L-Aspartate 4-semialdehyde + Pyruvate <=> (2S,4S)-4-Hydroxy-2,3,4,5-tetrahydrodipicolinate + H2O (R10147, EC 4.3.3.7). Catalysed by 4-hydroxy-tetrahydrodipicolinate synthase: dapA (ESN35_02350).
4. (2S,4S)-4-Hydroxy-2,3,4,5-tetrahydrodipicolinate <=> 2,3,4,5-Tetrahydrodipicolinate. 2,3,4,5-Tetrahydrodipicolinate + NAD+ + H2O <=> (2S,4S)-4-Hydroxy-2,3,4,5-tetrahydrodipicolinate + NADH + H+ (R04198, EC 1.17.1.8). Catalysed by 4-hydroxy-tetrahydrodipicolinate reductase: ESN35_02345. Alternatively: 2,3,4,5-Tetrahydrodipicolinate + NADP+ + H2O <=> (2S,4S)-4-Hydroxy-2,3,4,5-tetrahydrodipicolinate + NADPH + H+ (R04199, EC 1.17.1.8). Catalysed by 4-hydroxy-tetrahydrodipicolinate reductase: ESN35_02345.
5. 2,3,4,5-Tetrahydrodipicolinate <=> LL-2,6-Diaminoheptanedioate. Reaction R07613. No gene is listed for this step.
6. LL-2,6-Diaminoheptanedioate <=> meso-2,6-Diaminoheptanedioate (R02735, EC 5.1.1.7). Catalysed by diaminopimelate epimerase: dapF (ESN35_02710).
7. meso-2,6-Diaminoheptanedioate <=> L-Lysine. meso-2,6-Diaminoheptanedioate <=> L-Lysine + CO2 (R00451, EC 4.1.1.20). Catalysed by diaminopimelate decarboxylase: ESN35_01795.

[Shikimate pathway, phosphoenolpyruvate + erythrose-4P => chorismate (module M00022, partly present)]
1. Phosphoenolpyruvate + D-Erythrose 4-phosphate <=> 2-Dehydro-3-deoxy-D-arabino-heptonate 7-phosphate. Phosphoenolpyruvate + D-Erythrose 4-phosphate + H2O <=> 2-Dehydro-3-deoxy-D-arabino-heptonate 7-phosphate + Orthophosphate (R01826, EC 2.5.1.54). Catalysed by 3-deoxy-7-phosphoheptulonate synthase: ESN35_09250, ESN35_09255.
2. 2-Dehydro-3-deoxy-D-arabino-heptonate 7-phosphate <=> 3-Dehydroquinate. 2-Dehydro-3-deoxy-D-arabino-heptonate 7-phosphate <=> 3-Dehydroquinate + Orthophosphate (R03083, EC 4.2.3.4). Catalysed by shikimate kinase / 3-dehydroquinate synthase: ESN35_04650.
3. 3-Dehydroquinate <=> 3-Dehydroshikimate. 3-Dehydroquinate <=> 3-Dehydroshikimate + H2O (R03084, EC 4.2.1.10). Catalysed by 3-dehydroquinate dehydratase II: ESN35_04655.
4. 3-Dehydroshikimate <=> Shikimate. Reaction R02413. No gene is listed for this step.
5. Shikimate <=> Shikimate 3-phosphate. ATP + Shikimate <=> ADP + Shikimate 3-phosphate (R02412, EC 2.7.1.71). Catalysed by shikimate kinase / 3-dehydroquinate synthase: ESN35_04650.
6. Shikimate 3-phosphate <=> 5-O-(1-Carboxyvinyl)-3-phosphoshikimate. Phosphoenolpyruvate + Shikimate 3-phosphate <=> Orthophosphate + 5-O-(1-Carboxyvinyl)-3-phosphoshikimate (R03460, EC 2.5.1.19). Catalysed by 3-phosphoshikimate 1-carboxyvinyltransferase: aroA (ESN35_04515).
7. 5-O-(1-Carboxyvinyl)-3-phosphoshikimate <=> Chorismate. 5-O-(1-Carboxyvinyl)-3-phosphoshikimate <=> Chorismate + Orthophosphate (R01714, EC 4.2.3.5). Catalysed by chorismate synthase: ESN35_04645.

[Tryptophan biosynthesis, chorismate => tryptophan (module M00023, partly present)]
1. Chorismate <=> Anthranilate. Chorismate + Ammonia <=> Anthranilate + Pyruvate + H2O (R00985, EC 4.1.3.27). Catalysed by anthranilate synthase component I: ESN35_06955; anthranilate synthase component II: ESN35_06950. Alternatively: Chorismate + L-Glutamine <=> Anthranilate + Pyruvate + L-Glutamate (R00986, EC 4.1.3.27). Catalysed by anthranilate synthase component I: ESN35_06955; anthranilate synthase component II: ESN35_06950.
2. Anthranilate <=> N-(5-Phospho-D-ribosyl)anthranilate. N-(5-Phospho-D-ribosyl)anthranilate + Diphosphate <=> Anthranilate + 5-Phospho-alpha-D-ribose 1-diphosphate (R01073, EC 2.4.2.18). Catalysed by anthranilate phosphoribosyltransferase: trpD (ESN35_03855).
3. N-(5-Phospho-D-ribosyl)anthranilate <=> 1-(2-Carboxyphenylamino)-1-deoxy-D-ribulose 5-phosphate (R03509, EC 5.3.1.24). Catalysed by phosphoribosyl isomerase A: priA.
4. 1-(2-Carboxyphenylamino)-1-deoxy-D-ribulose 5-phosphate <=> Indoleglycerol phosphate. Reaction R03508. No gene is listed for this step.
5. Indoleglycerol phosphate <=> L-Tryptophan. L-Serine + Indoleglycerol phosphate <=> L-Tryptophan + D-Glyceraldehyde 3-phosphate + H2O (R02722, EC 4.2.1.20). Catalysed by tryptophan synthase alpha chain: ESN35_05730; tryptophan synthase beta chain: ESN35_05735.

[Ornithine-ammonia cycle (module M00978, partly present)]
1. Ammonia <=> L-Glutamine. ATP + L-Glutamate + Ammonia <=> ADP + Orthophosphate + L-Glutamine (R00253, EC 6.3.1.2). Catalysed by glutamine synthetase: glnA (ESN35_02930), glnA (ESN35_07085).
2. L-Glutamine <=> Carbamoyl phosphate. 2 ATP + L-Glutamine + HCO3- + H2O <=> 2 ADP + Orthophosphate + L-Glutamate + Carbamoyl phosphate (R00575, EC 6.3.5.5). Catalysed by carbamoyl-phosphate synthase large subunit: carB (ESN35_07685); carbamoyl-phosphate synthase small subunit: carA (ESN35_07690).
3. Carbamoyl phosphate <=> L-Citrulline. Carbamoyl phosphate + L-Ornithine <=> Orthophosphate + L-Citrulline (R01398, EC 2.1.3.3). Catalysed by ornithine carbamoyltransferase: argF (ESN35_06985).
4. L-Citrulline <=> N-(L-Arginino)succinate. ATP + L-Citrulline + L-Aspartate <=> AMP + Diphosphate + N-(L-Arginino)succinate (R01954, EC 6.3.4.5). Catalysed by argininosuccinate synthase: ESN35_06975.
5. N-(L-Arginino)succinate <=> L-Arginine. N-(L-Arginino)succinate <=> Fumarate + L-Arginine (R01086, EC 4.3.2.1). Catalysed by argininosuccinate lyase: argH (ESN35_06970).
6. L-Arginine <=> CO2 + Ammonia. Reaction R13308. No gene is listed for this step.

[Phenylalanine biosynthesis, chorismate => phenylpyruvate => phenylalanine (module M00024, partly present)]
1. Chorismate <=> Prephenate (R01715, EC 5.4.99.5). Catalysed by chorismate mutase: ESN35_01655; chorismate mutase / prephenate dehydratase: ESN35_03660.
2. Prephenate <=> Phenylpyruvate. Prephenate <=> Phenylpyruvate + H2O + CO2 (R01373, EC 4.2.1.51). Catalysed by chorismate mutase / prephenate dehydratase: ESN35_03660.
3. Phenylpyruvate <=> L-Phenylalanine. L-Phenylalanine + 2-Oxoglutarate <=> Phenylpyruvate + L-Glutamate (R00694, EC 2.6.1.1, 2.6.1.9). Catalysed by aspartate aminotransferase: ESN35_09405; histidinol-phosphate aminotransferase: ESN35_02905, ESN35_09140.

[C10-C20 isoprenoid biosynthesis, bacteria (module M00364, partly present)]
1. Dimethylallyl diphosphate + Isopentenyl diphosphate <=> Geranyl diphosphate. Dimethylallyl diphosphate + Isopentenyl diphosphate <=> Diphosphate + Geranyl diphosphate (R01658, EC 2.5.1.1). Catalysed by geranylgeranyl diphosphate synthase, type I: ESN35_03875.
2. Geranyl diphosphate + Isopentenyl diphosphate <=> trans,trans-Farnesyl diphosphate. Geranyl diphosphate + Isopentenyl diphosphate <=> Diphosphate + trans,trans-Farnesyl diphosphate (R02003, EC 2.5.1.10). Catalysed by geranylgeranyl diphosphate synthase, type I: ESN35_03875.
3. trans,trans-Farnesyl diphosphate + Isopentenyl diphosphate <=> Geranylgeranyl diphosphate. trans,trans-Farnesyl diphosphate + Isopentenyl diphosphate <=> Diphosphate + Geranylgeranyl diphosphate (R02061, EC 2.5.1.29). Catalysed by geranylgeranyl diphosphate synthase, type I: ESN35_03875.

[Trehalose biosynthesis, D-glucose-1P => trehalose (module M00565, partly present)]
1. D-Glucose 1-phosphate <=> ADP-glucose. ATP + D-Glucose 1-phosphate <=> Diphosphate + ADP-glucose (R00948, EC 2.7.7.27). Catalysed by glucose-1-phosphate adenylyltransferase: glgC (ESN35_04700).
2. ADP-glucose <=> Amylose. Reaction R02421. No gene is listed for this step.
3. Amylose <=> Starch (R02110, EC 2.4.1.18). Catalysed by 1,4-alpha-glucan branching enzyme: glgB (ESN35_04415).
4. Starch <=> Maltodextrin. Starch + n H2O <=> (n+1) Maltodextrin (R11261, EC 3.2.1.68). Catalysed by isoamylase: glgX (ESN35_04495), glgX (ESN35_09025).
5. Maltodextrin <=> 1-alpha-D-[(1->4)-alpha-D-Glucosyl](n-1)-alpha-D-glucopyranoside. Reaction R01824. No gene is listed for this step.
6. 1-alpha-D-[(1->4)-alpha-D-Glucosyl](n-1)-alpha-D-glucopyranoside <=> alpha,alpha-Trehalose. Reaction R11256. No gene is listed for this step.

[Further reactions]
  L-Glutamate <=> L-Glutamyl-tRNA(Glu). tRNA(Glu) + L-Glutamate + ATP <=> L-Glutamyl-tRNA(Glu) + Diphosphate + AMP (R05578, EC 6.1.1.17). Catalysed by glutamyl-tRNA synthetase: ESN35_09725.
  2-Phosphoglycolate <=> Glycolate. 2-Phosphoglycolate + H2O <=> Glycolate + Orthophosphate (R01334, EC 3.1.3.18). Catalysed by phosphoglycolate phosphatase: ESN35_05530.
  Glycine <=> Ammonia. Glycine + Tetrahydrofolate + NAD+ <=> 5,10-Methylenetetrahydrofolate + Ammonia + CO2 + NADH + H+ (R01221, EC 1.4.1.27). Catalysed by dihydrolipoyl dehydrogenase: ESN35_07070; glycine cleavage system H protein: gcvH (ESN35_02195).
  Riboflavin <=> FMN. ATP + Riboflavin <=> ADP + FMN (R00549, EC 2.7.1.26). Catalysed by riboflavin kinase / FMN adenylyltransferase: ESN35_08830.
  FMN <=> FAD. ATP + FMN <=> Diphosphate + FAD (R00161, EC 2.7.7.2). Catalysed by riboflavin kinase / FMN adenylyltransferase: ESN35_08830.
  1,4-Dihydroxy-2-naphthoate + all-trans-Polyprenyl diphosphate <=> Demethylmenaquinol. all-trans-Polyprenyl diphosphate + 1,4-Dihydroxy-2-naphthoate <=> Demethylmenaquinol + Diphosphate + CO2 (R10757, EC 2.5.1.74). Catalysed by 1,4-dihydroxy-2-naphthoate polyprenyltransferase: menA (ESN35_08655).
  Indoleglycerol phosphate <=> Indole. Indoleglycerol phosphate <=> Indole + D-Glyceraldehyde 3-phosphate (R02340, EC 4.2.1.20). Catalysed by tryptophan synthase alpha chain: ESN35_05730; tryptophan synthase beta chain: ESN35_05735.
  L-Methionine <=> S-Adenosyl-L-methionine. Orthophosphate + Diphosphate + S-Adenosyl-L-methionine <=> ATP + L-Methionine + H2O (R00177, EC 2.5.1.6). Catalysed by S-adenosylmethionine synthetase: ESN35_07645.
  Acetyl-CoA + Oxaloacetate <=> Citrate. Citrate + CoA <=> Acetyl-CoA + H2O + Oxaloacetate (R00351, EC 2.3.3.1). Catalysed by citrate synthase: ESN35_08115.
  Citrate <=> cis-Aconitate. Citrate <=> cis-Aconitate + H2O (R01325, EC 4.2.1.3). Catalysed by aconitate hydratase: acnA (ESN35_03740).
  cis-Aconitate <=> Isocitrate. Isocitrate <=> cis-Aconitate + H2O (R01900, EC 4.2.1.3). Catalysed by aconitate hydratase: acnA.
  L-Serine <=> O-Acetyl-L-serine. L-Serine + Acetyl-CoA <=> O-Acetyl-L-serine + CoA (R00586, EC 2.3.1.30). Catalysed by serine O-acetyltransferase: ESN35_02010.
  L-Arogenate <=> L-Phenylalanine. L-Arogenate <=> L-Phenylalanine + H2O + CO2 (R00691, EC 4.2.1.51). Catalysed by chorismate mutase / prephenate dehydratase: ESN35_03660.
  trans,trans-Farnesyl diphosphate <=> di-trans,poly-cis-Undecaprenyl diphosphate. trans,trans-Farnesyl diphosphate + 8 Isopentenyl diphosphate <=> di-trans,poly-cis-Undecaprenyl diphosphate + 8 Diphosphate (R06447, EC 2.5.1.31). Catalysed by undecaprenyl diphosphate synthase: ESN35_02785.
  Acetyl-CoA <=> Malonyl-CoA. ATP + Acetyl-CoA + HCO3- <=> ADP + Orthophosphate + Malonyl-CoA (R00742, EC 6.4.1.2). Catalysed by acetyl-CoA/propionyl-CoA/long-chain acyl-CoA carboxylase, biotin carboxylase, biotin carboxyl carrier protein: ESN35_09350.
  Acetaldehyde <=> Acetate. Acetaldehyde + NAD+ + H2O <=> Acetate + NADH + H+ (R00710, EC 1.2.1.3). Catalysed by aldehyde dehydrogenase (NAD+): ESN35_07795.
  cis-beta-D-Glucosyl-2-hydroxycinnamate <=> cis-2-Hydroxycinnamate. cis-beta-D-Glucosyl-2-hydroxycinnamate + H2O <=> cis-2-Hydroxycinnamate + D-Glucose (R04998, EC 3.2.1.21). Catalysed by beta-glucosidase: ESN35_00410, ESN35_00420, ESN35_02555, ESN35_02610, ESN35_03480, ESN35_03750, ESN35_10280; beta-glucosidase: ESN35_00490.
  L-Aspartate <=> Oxaloacetate. L-Aspartate + 2-Oxoglutarate <=> Oxaloacetate + L-Glutamate (R00355, EC 2.6.1.1). Catalysed by aspartate aminotransferase: ESN35_09405.
  Pyruvate <=> Phosphoenolpyruvate. ATP + Pyruvate <=> ADP + Phosphoenolpyruvate (R00200, EC 2.7.1.40). Catalysed by pyruvate kinase: pyk (ESN35_04465).
